# Metabolic pathways - Oscillatoria nigro-viridis (part 2 of 7)
KEGG pathway oni01100
Organism: Oscillatoria nigro-viridis (Prokaryotes > Bacteria > Cyanobacteriota > Phormidium)
The steps and any description are KEGG's general ones. This genome's genes are matched to them by orthology.

Lycopene biosynthesis, geranylgeranyl-PP => lycopene (module M00097, complete in this genome)
(10) all-trans-Phytofluene <=> all-trans-zeta-Carotene. all-trans-Phytofluene + Acceptor <=> all-trans-zeta-Carotene + Reduced acceptor (R04787, EC 1.3.5.5). Catalysed by 15-cis-phytoene desaturase: Osc7112_5867.
(11) all-trans-zeta-Carotene <=> all-trans-Neurosporene. all-trans-zeta-Carotene + Reduced acceptor + Oxygen <=> all-trans-Neurosporene + 2 H2O + Acceptor (R04798, EC 1.3.5.6). Catalysed by zeta-carotene desaturase: Osc7112_1468.
(12) all-trans-Neurosporene <=> Lycopene. all-trans-Neurosporene + Reduced acceptor + Oxygen <=> Lycopene + Acceptor + 2 H2O (R04800, EC 1.3.5.6). Catalysed by zeta-carotene desaturase: Osc7112_1468.

Phylloquinone biosynthesis, chorismate (+ phytyl-PP) => phylloquinol (module M00932, complete in this genome)
(1) Chorismate <=> Isochorismate (R01717, EC 5.4.4.2). Catalysed by menaquinone-specific isochorismate synthase: Osc7112_5502.
(2) Isochorismate <=> 2-Succinyl-5-enolpyruvyl-6-hydroxy-3-cyclohexene-1-carboxylate. Isochorismate + 2-Oxoglutarate <=> 2-Succinyl-5-enolpyruvyl-6-hydroxy-3-cyclohexene-1-carboxylate + CO2 (R08165, EC 2.2.1.9). Catalysed by 2-succinyl-5-enolpyruvyl-6-hydroxy-3-cyclohexene-1-carboxylate synthase: Osc7112_5504.
(3) 2-Succinyl-5-enolpyruvyl-6-hydroxy-3-cyclohexene-1-carboxylate <=> (1R,6R)-6-Hydroxy-2-succinylcyclohexa-2,4-diene-1-carboxylate. 2-Succinyl-5-enolpyruvyl-6-hydroxy-3-cyclohexene-1-carboxylate <=> (1R,6R)-6-Hydroxy-2-succinylcyclohexa-2,4-diene-1-carboxylate + Pyruvate (R08166, EC 4.2.99.20). Catalysed by 2-succinyl-6-hydroxy-2,4-cyclohexadiene-1-carboxylate synthase: Osc7112_5498.
(4) (1R,6R)-6-Hydroxy-2-succinylcyclohexa-2,4-diene-1-carboxylate <=> 2-Succinylbenzoate. 2-Succinylbenzoate + H2O <=> (1R,6R)-6-Hydroxy-2-succinylcyclohexa-2,4-diene-1-carboxylate (R04031, EC 4.2.1.113). Catalysed by o-succinylbenzoate synthase: Osc7112_5497.
(5) 2-Succinylbenzoate <=> 2-Succinylbenzoyl-CoA. ATP + 2-Succinylbenzoate + CoA <=> AMP + Diphosphate + 2-Succinylbenzoyl-CoA (R04030, EC 6.2.1.26). Catalysed by o-succinylbenzoate---CoA ligase: Osc7112_5496.
(6) 2-Succinylbenzoyl-CoA <=> 1,4-Dihydroxy-2-naphthoyl-CoA. 2-Succinylbenzoyl-CoA <=> 1,4-Dihydroxy-2-naphthoyl-CoA + H2O (R07263, EC 4.1.3.36). Catalysed by naphthoate synthase: Osc7112_2522.
(7) 1,4-Dihydroxy-2-naphthoyl-CoA <=> 1,4-Dihydroxy-2-naphthoate. 1,4-Dihydroxy-2-naphthoyl-CoA + H2O <=> 1,4-Dihydroxy-2-naphthoate + CoA (R07262, EC 3.1.2.28). Catalysed by 1,4-dihydroxy-2-naphthoyl-CoA hydrolase: Osc7112_5494.
(8) 1,4-Dihydroxy-2-naphthoate <=> 2-Carboxy-1,4-naphthoquinone. Reaction R12254. No gene is listed for this step.
(9) 2-Carboxy-1,4-naphthoquinone + Phytyl diphosphate <=> 2-Phytyl-1,4-naphthoquinone. Phytyl diphosphate + 2-Carboxy-1,4-naphthoquinone <=> 2-Phytyl-1,4-naphthoquinone + Diphosphate + CO2 (R12255, EC 2.5.1.130). Catalysed by 2-carboxy-1,4-naphthoquinone phytyltransferase: Osc7112_5501.
(10) 2-Phytyl-1,4-naphthoquinone <=> Demethylphylloquinol. 2-Phytyl-1,4-naphthoquinone + NADPH + H+ <=> Demethylphylloquinol + NADP+ (R11061, EC 1.6.5.12). Catalysed by demethylphylloquinone reductase: Osc7112_2336.
(11) Demethylphylloquinol <=> Phylloquinol. Demethylphylloquinol + S-Adenosyl-L-methionine <=> Phylloquinol + S-Adenosyl-L-homocysteine (R04994, EC 2.1.1.329). Catalysed by demethylphylloquinol methyltransferase: Osc7112_5572.

C5 isoprenoid biosynthesis, non-mevalonate pathway (module M00096, complete in this genome)
(1) D-Glyceraldehyde 3-phosphate + Pyruvate <=> 1-Deoxy-D-xylulose 5-phosphate. Pyruvate + D-Glyceraldehyde 3-phosphate <=> 1-Deoxy-D-xylulose 5-phosphate + CO2 (R05636, EC 2.2.1.7). Catalysed by 1-deoxy-D-xylulose-5-phosphate synthase: Osc7112_3500.
(2) 1-Deoxy-D-xylulose 5-phosphate <=> 2-C-Methyl-D-erythritol 4-phosphate. 2-C-Methyl-D-erythritol 4-phosphate + NADP+ <=> 1-Deoxy-D-xylulose 5-phosphate + NADPH + H+ (R05688, EC 1.1.1.267). Catalysed by 1-deoxy-D-xylulose-5-phosphate reductoisomerase: Osc7112_0041.
(3) 2-C-Methyl-D-erythritol 4-phosphate <=> 4-(Cytidine 5'-diphospho)-2-C-methyl-D-erythritol. 2-C-Methyl-D-erythritol 4-phosphate + CTP <=> 4-(Cytidine 5'-diphospho)-2-C-methyl-D-erythritol + Diphosphate (R05633, EC 2.7.7.60). Catalysed by 2-C-methyl-D-erythritol 4-phosphate cytidylyltransferase: Osc7112_4759.
(4) 4-(Cytidine 5'-diphospho)-2-C-methyl-D-erythritol <=> 2-Phospho-4-(cytidine 5'-diphospho)-2-C-methyl-D-erythritol. 4-(Cytidine 5'-diphospho)-2-C-methyl-D-erythritol + ATP <=> 2-Phospho-4-(cytidine 5'-diphospho)-2-C-methyl-D-erythritol + ADP (R05634, EC 2.7.1.148). Catalysed by 4-diphosphocytidyl-2-C-methyl-D-erythritol kinase: Osc7112_0274.
(5) 2-Phospho-4-(cytidine 5'-diphospho)-2-C-methyl-D-erythritol <=> 2-C-Methyl-D-erythritol 2,4-cyclodiphosphate. 2-Phospho-4-(cytidine 5'-diphospho)-2-C-methyl-D-erythritol <=> 2-C-Methyl-D-erythritol 2,4-cyclodiphosphate + CMP (R05637, EC 4.6.1.12). Catalysed by 2-C-methyl-D-erythritol 2,4-cyclodiphosphate synthase: Osc7112_4720.
(6) 2-C-Methyl-D-erythritol 2,4-cyclodiphosphate <=> 1-Hydroxy-2-methyl-2-butenyl 4-diphosphate. 2-C-Methyl-D-erythritol 2,4-cyclodiphosphate + 2 Reduced ferredoxin <=> 1-Hydroxy-2-methyl-2-butenyl 4-diphosphate + H2O + 2 Oxidized ferredoxin (R08689, EC 1.17.7.1). Catalysed by (E)-4-hydroxy-3-methylbut-2-enyl-diphosphate synthase: Osc7112_0691. Alternatively: 1-Hydroxy-2-methyl-2-butenyl 4-diphosphate + H2O + Oxidized flavodoxin <=> 2-C-Methyl-D-erythritol 2,4-cyclodiphosphate + Reduced flavodoxin (R10859, EC 1.17.7.3). Catalysed by (E)-4-hydroxy-3-methylbut-2-enyl-diphosphate synthase: Osc7112_0691.
(7) 1-Hydroxy-2-methyl-2-butenyl 4-diphosphate <=> Isopentenyl diphosphate. 1-Hydroxy-2-methyl-2-butenyl 4-diphosphate + 2 Reduced ferredoxin + 2 H+ <=> Isopentenyl diphosphate + 2 Oxidized ferredoxin + H2O (R05884, EC 1.17.7.4). Catalysed by 4-hydroxy-3-methylbut-2-en-1-yl diphosphate reductase: Osc7112_4242.
(8) Isopentenyl diphosphate <=> Dimethylallyl diphosphate (R01123, EC 5.3.3.2). Catalysed by isopentenyl-diphosphate Delta-isomerase: Osc7112_3907.

Lysine biosynthesis, DAP aminotransferase pathway, aspartate => lysine (module M00527, complete in this genome)
(1) L-Aspartate <=> 4-Phospho-L-aspartate. ATP + L-Aspartate <=> ADP + 4-Phospho-L-aspartate (R00480, EC 2.7.2.4). Catalysed by aspartate kinase: Osc7112_3137.
(2) 4-Phospho-L-aspartate <=> L-Aspartate 4-semialdehyde. L-Aspartate 4-semialdehyde + Orthophosphate + NADP+ <=> 4-Phospho-L-aspartate + NADPH + H+ (R02291, EC 1.2.1.11). Catalysed by aspartate-semialdehyde dehydrogenase: Osc7112_5780.
(3) L-Aspartate 4-semialdehyde <=> (2S,4S)-4-Hydroxy-2,3,4,5-tetrahydrodipicolinate. L-Aspartate 4-semialdehyde + Pyruvate <=> (2S,4S)-4-Hydroxy-2,3,4,5-tetrahydrodipicolinate + H2O (R10147, EC 4.3.3.7). Catalysed by 4-hydroxy-tetrahydrodipicolinate synthase: Osc7112_5779.
(4) (2S,4S)-4-Hydroxy-2,3,4,5-tetrahydrodipicolinate <=> 2,3,4,5-Tetrahydrodipicolinate. 2,3,4,5-Tetrahydrodipicolinate + NAD+ + H2O <=> (2S,4S)-4-Hydroxy-2,3,4,5-tetrahydrodipicolinate + NADH + H+ (R04198, EC 1.17.1.8). Catalysed by 4-hydroxy-tetrahydrodipicolinate reductase: Osc7112_5581. Alternatively: 2,3,4,5-Tetrahydrodipicolinate + NADP+ + H2O <=> (2S,4S)-4-Hydroxy-2,3,4,5-tetrahydrodipicolinate + NADPH + H+ (R04199, EC 1.17.1.8). Catalysed by 4-hydroxy-tetrahydrodipicolinate reductase: Osc7112_5581.
(5) 2,3,4,5-Tetrahydrodipicolinate <=> LL-2,6-Diaminoheptanedioate. LL-2,6-Diaminoheptanedioate + 2-Oxoglutarate <=> 2,3,4,5-Tetrahydrodipicolinate + L-Glutamate + H2O (R07613, EC 2.6.1.83). Catalysed by LL-diaminopimelate aminotransferase: Osc7112_2188, Osc7112_3351.
(6) LL-2,6-Diaminoheptanedioate <=> meso-2,6-Diaminoheptanedioate (R02735, EC 5.1.1.7). Catalysed by diaminopimelate epimerase: Osc7112_2183.
(7) meso-2,6-Diaminoheptanedioate <=> L-Lysine. meso-2,6-Diaminoheptanedioate <=> L-Lysine + CO2 (R00451, EC 4.1.1.20). Catalysed by diaminopimelate decarboxylase: Osc7112_2663.

PreQ1 biosynthesis, GTP => 7-Aminomethyl-7-deazaguanine (module M00988, complete in this genome)
(1) GTP <=> Formamidopyrimidine nucleoside triphosphate. GTP + H2O <=> Formamidopyrimidine nucleoside triphosphate (R00428, EC 3.5.4.16). Catalysed by GTP cyclohydrolase IA: Osc7112_0948, Osc7112_5272.
(2) Formamidopyrimidine nucleoside triphosphate <=> 2,5-Diaminopyrimidine nucleoside triphosphate. Formamidopyrimidine nucleoside triphosphate + H2O <=> 2,5-Diaminopyrimidine nucleoside triphosphate + Formate (R05046, EC 3.5.4.16). Catalysed by GTP cyclohydrolase IA: Osc7112_0948, Osc7112_5272.
(3) 2,5-Diaminopyrimidine nucleoside triphosphate <=> 2,5-Diamino-6-(5'-triphosphoryl-3',4'-trihydroxy-2'-oxopentyl)-amino-4-oxopyrimidine (R05048, EC 3.5.4.16). Catalysed by GTP cyclohydrolase IA: Osc7112_0948, Osc7112_5272.
(4) 2,5-Diamino-6-(5'-triphosphoryl-3',4'-trihydroxy-2'-oxopentyl)-amino-4-oxopyrimidine <=> 7,8-Dihydroneopterin 3'-triphosphate. 7,8-Dihydroneopterin 3'-triphosphate + H2O <=> 2,5-Diamino-6-(5'-triphosphoryl-3',4'-trihydroxy-2'-oxopentyl)-amino-4-oxopyrimidine (R04639, EC 3.5.4.16). Catalysed by GTP cyclohydrolase IA: Osc7112_0948, Osc7112_5272.
(5) 7,8-Dihydroneopterin 3'-triphosphate <=> 6-Carboxy-5,6,7,8-tetrahydropterin. 7,8-Dihydroneopterin 3'-triphosphate + H2O <=> 6-Carboxy-5,6,7,8-tetrahydropterin + Acetaldehyde + Triphosphate (R09959, EC 4.1.2.50). Catalysed by 6-pyruvoyltetrahydropterin/6-carboxytetrahydropterin synthase: Osc7112_3040.
(6) 6-Carboxy-5,6,7,8-tetrahydropterin <=> 7-Carboxy-7-carbaguanine. 6-Carboxy-5,6,7,8-tetrahydropterin <=> 7-Carboxy-7-carbaguanine + Ammonia (R10002, EC 4.3.99.3). Catalysed by 7-carboxy-7-deazaguanine synthase: Osc7112_2298.
(7) 7-Carboxy-7-carbaguanine <=> 7-Cyano-7-carbaguanine. 2 ATP + Ammonia + 7-Carboxy-7-carbaguanine <=> 2 AMP + 2 Diphosphate + 7-Cyano-7-carbaguanine (R09978, EC 6.3.4.20). Catalysed by 7-cyano-7-deazaguanine synthase: Osc7112_6011.
(8) 7-Cyano-7-carbaguanine <=> 7-Aminomethyl-7-carbaguanine. 7-Aminomethyl-7-carbaguanine + 2 NADP+ <=> 7-Cyano-7-carbaguanine + 2 NADPH + 2 H+ (R07605, EC 1.7.1.13). Catalysed by 7-cyano-7-deazaguanine reductase: Osc7112_5374.

Citrate cycle, first carbon oxidation, oxaloacetate => 2-oxoglutarate (module M00010, complete in this genome)
(1) Oxaloacetate + Acetyl-CoA <=> Citrate. Citrate + CoA <=> Acetyl-CoA + H2O + Oxaloacetate (R00351, EC 2.3.3.5). Catalysed by 2-methylcitrate synthase: Osc7112_2264.
(2) Citrate <=> Isocitrate. Citrate <=> cis-Aconitate + H2O (R01325, EC 4.2.1.3). Catalysed by aconitate hydratase 2 / 2-methylisocitrate dehydratase: Osc7112_4591. Then: Isocitrate <=> cis-Aconitate + H2O (R01900, EC 4.2.1.3). Catalysed by aconitate hydratase 2 / 2-methylisocitrate dehydratase: Osc7112_4591. Alternatively: Citrate <=> Isocitrate (R01324, EC 4.2.1.3). Catalysed by aconitate hydratase 2 / 2-methylisocitrate dehydratase: Osc7112_4591.
(3) Isocitrate <=> 2-Oxoglutarate. Isocitrate + NADP+ <=> Oxalosuccinate + NADPH + H+ (R01899, EC 1.1.1.42). Catalysed by isocitrate dehydrogenase: Osc7112_4387. Then: Oxalosuccinate <=> 2-Oxoglutarate + CO2 (R00268, EC 1.1.1.42). Catalysed by isocitrate dehydrogenase: Osc7112_4387. Alternatively: Isocitrate + NADP+ <=> 2-Oxoglutarate + CO2 + NADPH + H+ (R00267, EC 1.1.1.42). Catalysed by isocitrate dehydrogenase: Osc7112_4387.

UDP-MurNAc biosynthesis, Fru-6P => UDP-MurNAc (module M00995, complete in this genome)
(1) D-Fructose 6-phosphate <=> D-Glucosamine 6-phosphate. L-Glutamine + D-Fructose 6-phosphate <=> L-Glutamate + D-Glucosamine 6-phosphate (R00768, EC 2.6.1.16). Catalysed by glutamine---fructose-6-phosphate transaminase (isomerizing): Osc7112_2228.
(2) D-Glucosamine 6-phosphate <=> alpha-D-Glucosamine 1-phosphate. alpha-D-Glucosamine 1-phosphate <=> D-Glucosamine 6-phosphate (R02060, EC 5.4.2.10). Catalysed by phosphoglucosamine mutase: Osc7112_4535.
(3) alpha-D-Glucosamine 1-phosphate <=> N-Acetyl-alpha-D-glucosamine 1-phosphate. Acetyl-CoA + alpha-D-Glucosamine 1-phosphate <=> CoA + N-Acetyl-alpha-D-glucosamine 1-phosphate (R05332, EC 2.3.1.157). Catalysed by bifunctional UDP-N-acetylglucosamine pyrophosphorylase / glucosamine-1-phosphate N-acetyltransferase: Osc7112_4125.
(4) N-Acetyl-alpha-D-glucosamine 1-phosphate <=> UDP-N-acetyl-alpha-D-glucosamine. UTP + N-Acetyl-alpha-D-glucosamine 1-phosphate <=> Diphosphate + UDP-N-acetyl-alpha-D-glucosamine (R00416, EC 2.7.7.23). Catalysed by bifunctional UDP-N-acetylglucosamine pyrophosphorylase / glucosamine-1-phosphate N-acetyltransferase: Osc7112_4125.
(5) UDP-N-acetyl-alpha-D-glucosamine <=> UDP-N-acetyl-3-(1-carboxyvinyl)-D-glucosamine. Phosphoenolpyruvate + UDP-N-acetyl-alpha-D-glucosamine <=> UDP-N-acetyl-3-(1-carboxyvinyl)-D-glucosamine + Orthophosphate (R00660, EC 2.5.1.7). Catalysed by UDP-N-acetylglucosamine 1-carboxyvinyltransferase: Osc7112_0115.
(6) UDP-N-acetyl-3-(1-carboxyvinyl)-D-glucosamine <=> UDP-N-acetylmuramate. UDP-N-acetylmuramate + NAD+ <=> UDP-N-acetyl-3-(1-carboxyvinyl)-D-glucosamine + NADH + H+ (R03191, EC 1.3.1.98). Catalysed by UDP-N-acetylmuramate dehydrogenase: Osc7112_4893. Alternatively: UDP-N-acetylmuramate + NADP+ <=> UDP-N-acetyl-3-(1-carboxyvinyl)-D-glucosamine + NADPH + H+ (R03192, EC 1.3.1.98). Catalysed by UDP-N-acetylmuramate dehydrogenase: Osc7112_4893.

Tryptophan biosynthesis, chorismate => tryptophan (module M00023, complete in this genome)
(1) Chorismate <=> Anthranilate. Chorismate + Ammonia <=> Anthranilate + Pyruvate + H2O (R00985, EC 4.1.3.27). Catalysed by anthranilate synthase component I: Osc7112_5845; anthranilate synthase component II: Osc7112_5831. Alternatively: Chorismate + L-Glutamine <=> Anthranilate + Pyruvate + L-Glutamate (R00986, EC 4.1.3.27). Catalysed by anthranilate synthase component I: Osc7112_5845; anthranilate synthase component II: Osc7112_5831.
(2) Anthranilate <=> N-(5-Phospho-D-ribosyl)anthranilate. N-(5-Phospho-D-ribosyl)anthranilate + Diphosphate <=> Anthranilate + 5-Phospho-alpha-D-ribose 1-diphosphate (R01073, EC 2.4.2.18). Catalysed by anthranilate phosphoribosyltransferase: Osc7112_2948.
(3) N-(5-Phospho-D-ribosyl)anthranilate <=> 1-(2-Carboxyphenylamino)-1-deoxy-D-ribulose 5-phosphate (R03509, EC 5.3.1.24). Catalysed by phosphoribosylanthranilate isomerase: Osc7112_3433.
(4) 1-(2-Carboxyphenylamino)-1-deoxy-D-ribulose 5-phosphate <=> Indoleglycerol phosphate. 1-(2-Carboxyphenylamino)-1-deoxy-D-ribulose 5-phosphate <=> Indoleglycerol phosphate + CO2 + H2O (R03508, EC 4.1.1.48). Catalysed by indole-3-glycerol phosphate synthase: Osc7112_6152.
(5) Indoleglycerol phosphate <=> L-Tryptophan. L-Serine + Indoleglycerol phosphate <=> L-Tryptophan + D-Glyceraldehyde 3-phosphate + H2O (R02722, EC 4.2.1.20). Catalysed by tryptophan synthase alpha chain: Osc7112_5960; tryptophan synthase beta chain: Osc7112_3454.

Threonine biosynthesis, aspartate => homoserine => threonine (module M00018, complete in this genome)
(1) L-Aspartate <=> 4-Phospho-L-aspartate. Reaction R00480 (Osc7112_3137), as in step 1 of module M00527.
(2) 4-Phospho-L-aspartate <=> L-Aspartate 4-semialdehyde. Reaction R02291 (Osc7112_5780), as in step 2 of module M00527.
(3) L-Aspartate 4-semialdehyde <=> L-Homoserine. L-Homoserine + NAD+ <=> L-Aspartate 4-semialdehyde + NADH + H+ (R01773, EC 1.1.1.3). Catalysed by homoserine dehydrogenase: Osc7112_5852. Alternatively: L-Homoserine + NADP+ <=> L-Aspartate 4-semialdehyde + NADPH + H+ (R01775, EC 1.1.1.3). Catalysed by homoserine dehydrogenase: Osc7112_5852.
(4) L-Homoserine <=> O-Phospho-L-homoserine. ATP + L-Homoserine <=> ADP + O-Phospho-L-homoserine (R01771, EC 2.7.1.39). Catalysed by homoserine kinase: Osc7112_2857.
(5) O-Phospho-L-homoserine <=> L-Threonine. O-Phospho-L-homoserine + H2O <=> L-Threonine + Orthophosphate (R01466, EC 4.2.3.1). Catalysed by threonine synthase: Osc7112_3882, Osc7112_5776.

Ornithine-ammonia cycle (module M00978, complete in this genome)
(1) Ammonia <=> L-Glutamine. ATP + L-Glutamate + Ammonia <=> ADP + Orthophosphate + L-Glutamine (R00253, EC 6.3.1.2). Catalysed by glutamine synthetase: Osc7112_2597, Osc7112_5312.
(2) L-Glutamine <=> Carbamoyl phosphate. 2 ATP + L-Glutamine + HCO3- + H2O <=> 2 ADP + Orthophosphate + L-Glutamate + Carbamoyl phosphate (R00575, EC 6.3.5.5). Catalysed by carbamoyl-phosphate synthase large subunit: Osc7112_1107; carbamoyl-phosphate synthase small subunit: Osc7112_2946.
(3) Carbamoyl phosphate <=> L-Citrulline. Carbamoyl phosphate + L-Ornithine <=> Orthophosphate + L-Citrulline (R01398, EC 2.1.3.3). Catalysed by ornithine carbamoyltransferase: Osc7112_4886.
(4) L-Citrulline <=> N-(L-Arginino)succinate. ATP + L-Citrulline + L-Aspartate <=> AMP + Diphosphate + N-(L-Arginino)succinate (R01954, EC 6.3.4.5). Catalysed by argininosuccinate synthase: Osc7112_2260.
(5) N-(L-Arginino)succinate <=> L-Arginine. N-(L-Arginino)succinate <=> Fumarate + L-Arginine (R01086, EC 4.3.2.1). Catalysed by argininosuccinate lyase: Osc7112_2965.
(6) L-Arginine <=> CO2 + Ammonia. L-Arginine + 2 H2O <=> L-Ornithine + CO2 + 2 Ammonia (R13308, EC 3.5.3.27). Catalysed by arginine dihydrolase / ornithine cyclodeaminase: Osc7112_2263.

Ornithine biosynthesis, glutamate => ornithine (module M00028, complete in this genome)
(1) L-Glutamate <=> N-Acetyl-L-glutamate. Acetyl-CoA + L-Glutamate <=> CoA + N-Acetyl-L-glutamate (R00259, EC 2.3.1.1). Catalysed by amino-acid N-acetyltransferase: Osc7112_0831; glutamate N-acetyltransferase / amino-acid N-acetyltransferase: Osc7112_2384.
(2) N-Acetyl-L-glutamate <=> N-Acetyl-L-glutamate 5-phosphate. ATP + N-Acetyl-L-glutamate <=> ADP + N-Acetyl-L-glutamate 5-phosphate (R02649, EC 2.7.2.8). Catalysed by acetylglutamate kinase: Osc7112_0183.
(3) N-Acetyl-L-glutamate 5-phosphate <=> N-Acetyl-L-glutamate 5-semialdehyde. N-Acetyl-L-glutamate 5-semialdehyde + Orthophosphate + NADP+ <=> N-Acetyl-L-glutamate 5-phosphate + NADPH + H+ (R03443, EC 1.2.1.38). Catalysed by N-acetyl-gamma-glutamyl-phosphate reductase: Osc7112_4733.
(4) N-Acetyl-L-glutamate 5-semialdehyde <=> N-Acetylornithine. N-Acetylornithine + 2-Oxoglutarate <=> N-Acetyl-L-glutamate 5-semialdehyde + L-Glutamate (R02283, EC 2.6.1.11). Catalysed by acetylornithine/N-succinyldiaminopimelate aminotransferase: Osc7112_6144.
(5) N-Acetylornithine <=> L-Ornithine. N-Acetylornithine + L-Glutamate <=> L-Ornithine + N-Acetyl-L-glutamate (R02282, EC 2.3.1.35). Catalysed by glutamate N-acetyltransferase / amino-acid N-acetyltransferase: Osc7112_2384.

Guanine ribonucleotide biosynthesis, IMP => GDP,GTP (module M00050, complete in this genome)
(1) IMP <=> Xanthosine 5'-phosphate. IMP + NAD+ + H2O <=> Xanthosine 5'-phosphate + NADH + H+ (R01130, EC 1.1.1.205). Catalysed by IMP dehydrogenase: Osc7112_1952.
(2) Xanthosine 5'-phosphate <=> GMP. ATP + Xanthosine 5'-phosphate + Ammonia <=> AMP + Diphosphate + GMP (R01230, EC 6.3.5.2). Catalysed by GMP synthase (glutamine-hydrolysing): Osc7112_4277. Alternatively: ATP + Xanthosine 5'-phosphate + L-Glutamine + H2O <=> AMP + Diphosphate + GMP + L-Glutamate (R01231, EC 6.3.5.2). Catalysed by GMP synthase (glutamine-hydrolysing): Osc7112_4277.
(3) GMP <=> GDP. ATP + GMP <=> ADP + GDP (R00332, EC 2.7.4.8). Catalysed by guanylate kinase: Osc7112_2696.
(4) GDP <=> GTP. ATP + GDP <=> ADP + GTP (R00330, EC 2.7.4.6). Catalysed by nucleoside-diphosphate kinase: Osc7112_0809.

Pyrimidine ribonucleotide biosynthesis, UMP => UDP/UTP,CDP/CTP (module M00052, complete in this genome)
(1) UMP <=> UDP. ATP + UMP <=> ADP + UDP (R00158, EC 2.7.4.22). Catalysed by uridylate kinase: Osc7112_6206.
(2) UDP <=> UTP. ATP + UDP <=> ADP + UTP (R00156, EC 2.7.4.6). Catalysed by nucleoside-diphosphate kinase: Osc7112_0809.
(3) UTP <=> CTP. ATP + UTP + Ammonia <=> ADP + Orthophosphate + CTP (R00571, EC 6.3.4.2). Catalysed by CTP synthase: Osc7112_1099. Alternatively: ATP + UTP + L-Glutamine + H2O <=> ADP + Orthophosphate + CTP + L-Glutamate (R00573, EC 6.3.4.2). Catalysed by CTP synthase: Osc7112_1099.
(4) CTP <=> CDP. ATP + CDP <=> ADP + CTP (R00570, EC 2.7.4.6). Catalysed by nucleoside-diphosphate kinase: Osc7112_0809.

NAD biosynthesis, aspartate => quinolinate => NAD (module M00115, complete in this genome)
(1) L-Aspartate <=> Iminoaspartate. L-Aspartate + Oxygen <=> Iminoaspartate + Hydrogen peroxide (R00481, EC 1.4.3.16). Catalysed by L-aspartate oxidase: Osc7112_4739.
(2) Iminoaspartate <=> Quinolinate. Quinolinate + 2 H2O + Orthophosphate <=> Iminoaspartate + Glycerone phosphate (R04292, EC 2.5.1.72). Catalysed by quinolinate synthase: Osc7112_0765.
(3) Quinolinate <=> Nicotinate D-ribonucleotide. Nicotinate D-ribonucleotide + Diphosphate + CO2 <=> Quinolinate + 5-Phospho-alpha-D-ribose 1-diphosphate (R03348, EC 2.4.2.19). Catalysed by nicotinate-nucleotide pyrophosphorylase (carboxylating): Osc7112_3279.
(4) Nicotinate D-ribonucleotide <=> Deamino-NAD+. ATP + Nicotinate D-ribonucleotide <=> Diphosphate + Deamino-NAD+ (R03005, EC 2.7.7.18). Catalysed by nicotinate-nucleotide adenylyltransferase: Osc7112_4897, Osc7112_5977.
(5) Deamino-NAD+ <=> NAD+. ATP + Deamino-NAD+ + L-Glutamine + H2O <=> AMP + Diphosphate + NAD+ + L-Glutamate (R00257, EC 6.3.5.1). Catalysed by NAD+ synthase (glutamine-hydrolysing): Osc7112_5974.

Biotin biosynthesis, pimeloyl-ACP/CoA => biotin (module M00123, complete in this genome)
(1) Pimeloyl-[acyl-carrier protein] <=> 8-Amino-7-oxononanoate. Pimeloyl-[acyl-carrier protein] + L-Alanine <=> 8-Amino-7-oxononanoate + Acyl-carrier protein + CO2 (R10124, EC 2.3.1.47). Catalysed by 8-amino-7-oxononanoate synthase: Osc7112_2450.
(2) New starting compound: Pimeloyl-CoA <=> 8-Amino-7-oxononanoate. Pimeloyl-CoA + L-Alanine <=> 8-Amino-7-oxononanoate + CoA + CO2 (R03210, EC 2.3.1.47). Catalysed by 8-amino-7-oxononanoate synthase: Osc7112_2450.
(3) 8-Amino-7-oxononanoate <=> 7,8-Diaminononanoate. S-Adenosyl-L-methionine + 8-Amino-7-oxononanoate <=> S-Adenosyl-4-methylthio-2-oxobutanoate + 7,8-Diaminononanoate (R03231, EC 2.6.1.62). Catalysed by adenosylmethionine---8-amino-7-oxononanoate aminotransferase: Osc7112_1722.
(4) 7,8-Diaminononanoate <=> Dethiobiotin. ATP + 7,8-Diaminononanoate + CO2 <=> ADP + Orthophosphate + Dethiobiotin (R03182, EC 6.3.3.3). Catalysed by dethiobiotin synthetase: Osc7112_3219.
(5) Dethiobiotin <=> Biotin. Dethiobiotin + Sulfur donor + 2 S-Adenosyl-L-methionine + 2 e- + 2 H+ <=> Biotin + 2 L-Methionine + 2 5'-Deoxyadenosine (R01078, EC 2.8.1.6). Catalysed by biotin synthase: Osc7112_1723.

Molybdenum cofactor biosynthesis, GTP => molybdenum cofactor (module M00880, complete in this genome)
(1) GTP <=> (8S)-3',8-Cyclo-7,8-dihydroguanosine 5'-triphosphate. GTP + S-Adenosyl-L-methionine + Reduced acceptor <=> (8S)-3',8-Cyclo-7,8-dihydroguanosine 5'-triphosphate + 5'-Deoxyadenosine + L-Methionine + Acceptor (R09394, EC 4.1.99.22). Catalysed by GTP 3',8-cyclase: Osc7112_1831.
(2) (8S)-3',8-Cyclo-7,8-dihydroguanosine 5'-triphosphate <=> Precursor Z. (8S)-3',8-Cyclo-7,8-dihydroguanosine 5'-triphosphate + H2O <=> Precursor Z + Diphosphate (R11372, EC 4.6.1.17). Catalysed by cyclic pyranopterin monophosphate synthase: Osc7112_0542.
(3) Precursor Z <=> Molybdopterin. Precursor Z + 2 Thiocarboxy-[sulfur-carrier protein] <=> Molybdopterin + 2 Sulfur-carrier protein (R09395, EC 2.8.1.12). Catalysed by molybdopterin synthase catalytic subunit: Osc7112_2025.
(4) Molybdopterin <=> Adenylated molybdopterin. ATP + Molybdopterin <=> Diphosphate + Adenylated molybdopterin (R09726, EC 2.7.7.75). Catalysed by molybdopterin adenylyltransferase: Osc7112_1486.
(5) Adenylated molybdopterin <=> Molybdoenzyme molybdenum cofactor. Adenylated molybdopterin + Molybdate <=> Molybdoenzyme molybdenum cofactor + AMP + H2O (R09735, EC 2.10.1.1). Catalysed by molybdopterin molybdotransferase: Osc7112_5679.

Adenine ribonucleotide biosynthesis, IMP => ADP,ATP (module M00049, complete in this genome)
(1) IMP <=> N6-(1,2-Dicarboxyethyl)-AMP. GTP + IMP + L-Aspartate <=> GDP + Orthophosphate + N6-(1,2-Dicarboxyethyl)-AMP (R01135, EC 6.3.4.4). Catalysed by adenylosuccinate synthase: Osc7112_4919.
(2) N6-(1,2-Dicarboxyethyl)-AMP <=> AMP. N6-(1,2-Dicarboxyethyl)-AMP <=> Fumarate + AMP (R01083, EC 4.3.2.2). Catalysed by adenylosuccinate lyase: Osc7112_1788.
(3) AMP <=> ADP. ATP + AMP <=> 2 ADP (R00127, EC 2.7.4.3). Catalysed by adenylate kinase: Osc7112_5251, Osc7112_5546.
(4) ADP <=> ATP. ATP + NDP <=> ADP + Nucleoside triphosphate (R00331, EC 2.7.4.6). Catalysed by nucleoside-diphosphate kinase: Osc7112_0809.

Assimilatory sulfate reduction, sulfate => H2S (module M00176, complete in this genome)
(1) Sulfate <=> Adenylyl sulfate. ATP + Sulfate <=> Diphosphate + Adenylyl sulfate (R00529, EC 2.7.7.4). Catalysed by sulfate adenylyltransferase: Osc7112_3571.
(2) Adenylyl sulfate <=> 3'-Phosphoadenylyl sulfate. ATP + Adenylyl sulfate <=> ADP + 3'-Phosphoadenylyl sulfate (R00509, EC 2.7.1.25). Catalysed by adenylylsulfate kinase: Osc7112_0136.
(3) 3'-Phosphoadenylyl sulfate <=> Sulfite. Thioredoxin + 3'-Phosphoadenylyl sulfate <=> Thioredoxin disulfide + Sulfite + Adenosine 3',5'-bisphosphate (R02021, EC 1.8.4.8). Catalysed by phosphoadenosine phosphosulfate reductase: Osc7112_1231.
(4) Sulfite <=> Hydrogen sulfide. Hydrogen sulfide + 6 Oxidized ferredoxin + 3 H2O <=> Sulfite + 6 Reduced ferredoxin + 6 H+ (R00859, EC 1.8.7.1). Catalysed by sulfite reductase (ferredoxin): Osc7112_0155.

Glycine cleavage system (module M00621, complete in this genome)
(1) Glycine + Lipoylprotein <=> [Protein]-S8-aminomethyldihydrolipoyllysine + CO2 (R03425, EC 1.4.4.2). Catalysed by glycine cleavage system P protein (glycine dehydrogenase): Osc7112_1433.
(2) [Protein]-S8-aminomethyldihydrolipoyllysine + Tetrahydrofolate <=> Dihydrolipoylprotein + 5,10-Methylenetetrahydrofolate + Ammonia (R04125, EC 2.1.2.10). Catalysed by glycine cleavage system T protein (aminomethyltransferase): Osc7112_1436.
(3) Dihydrolipoylprotein <=> Lipoylprotein. Dihydrolipoylprotein + NAD+ <=> Lipoylprotein + NADH + H+ (R03815, EC 1.8.1.4). Catalysed by dihydrolipoyl dehydrogenase: Osc7112_6179.
(4) From the substrate of step 2: Glycine + Tetrahydrofolate <=> Ammonia + 5,10-Methylenetetrahydrofolate. Glycine + Tetrahydrofolate + NAD+ <=> 5,10-Methylenetetrahydrofolate + Ammonia + CO2 + NADH + H+ (R01221, EC 1.4.1.27). Catalysed by glycine cleavage system P protein (glycine dehydrogenase): Osc7112_1433; dihydrolipoyl dehydrogenase: Osc7112_6179; glycine cleavage system T protein (aminomethyltransferase): Osc7112_1436; glycine cleavage system H protein: Osc7112_1434.

Leucine biosynthesis, 2-oxoisovalerate => 2-oxoisocaproate (module M00432, complete in this genome)
(1) 3-Methyl-2-oxobutanoic acid + Acetyl-CoA <=> alpha-Isopropylmalate. alpha-Isopropylmalate + CoA <=> Acetyl-CoA + 3-Methyl-2-oxobutanoic acid + H2O (R01213, EC 2.3.3.13). Catalysed by 2-isopropylmalate synthase: Osc7112_0590, Osc7112_3495.
(2) alpha-Isopropylmalate => (2R,3S)-3-Isopropylmalate. alpha-Isopropylmalate <=> 2-Isopropylmaleate + H2O (R03968, EC 4.2.1.33). Catalysed by 3-isopropylmalate/(R)-2-methylmalate dehydratase large subunit: Osc7112_3405; 3-isopropylmalate/(R)-2-methylmalate dehydratase small subunit: Osc7112_5295. Then: (2R,3S)-3-Isopropylmalate <=> 2-Isopropylmaleate + H2O (R04001, EC 4.2.1.33). Catalysed by 3-isopropylmalate/(R)-2-methylmalate dehydratase large subunit: Osc7112_3405; 3-isopropylmalate/(R)-2-methylmalate dehydratase small subunit: Osc7112_5295.
(3) (2R,3S)-3-Isopropylmalate <=> 4-Methyl-2-oxopentanoate. (2R,3S)-3-Isopropylmalate + NAD+ <=> (2S)-2-Isopropyl-3-oxosuccinate + NADH + H+ (R04426, EC 1.1.1.85). Catalysed by 3-isopropylmalate dehydrogenase: Osc7112_1654. Then: 4-Methyl-2-oxopentanoate + CO2 <=> (2S)-2-Isopropyl-3-oxosuccinate (R01652). Non-enzymatic.

Fatty acid biosynthesis, initiation (module M00082, complete in this genome)
(1) Acetyl-CoA <=> Malonyl-CoA. ATP + Acetyl-CoA + HCO3- <=> ADP + Orthophosphate + Malonyl-CoA (R00742, EC 6.4.1.2). Catalysed by acetyl-CoA carboxylase, biotin carboxylase subunit: Osc7112_3323; acetyl-CoA carboxylase carboxyl transferase subunit alpha: Osc7112_0946; acetyl-CoA carboxylase carboxyl transferase subunit beta: Osc7112_4838; acetyl-CoA carboxylase biotin carboxyl carrier protein: Osc7112_1364.
(2) Malonyl-CoA <=> Malonyl-[acyl-carrier protein]. Malonyl-CoA + Acyl-carrier protein <=> CoA + Malonyl-[acyl-carrier protein] (R01626, EC 2.3.1.39). Catalysed by [acyl-carrier-protein] S-malonyltransferase: Osc7112_1350.
(3) From the substrate of step 1: Acetyl-CoA <=> Acetyl-[acyl-carrier protein]. Reaction R01624. No gene is listed for this step.
(4) Acetyl-[acyl-carrier protein] + Malonyl-[acyl-carrier protein] <=> Acetoacetyl-[acp]. Reaction R04355 (Osc7112_1322, Osc7112_2221), as in step 1 of module M00083.
* Alternative to steps 3-4: Acetyl-CoA + Malonyl-[acyl-carrier protein] <=> Acetoacetyl-[acp]. Acetyl-CoA + Malonyl-[acyl-carrier protein] <=> Acetoacetyl-[acp] + CoA + CO2 (R10707, EC 2.3.1.180). Catalysed by 3-oxoacyl-[acyl-carrier-protein] synthase III: Osc7112_1351.

Pyruvate oxidation, pyruvate => acetyl-CoA (module M00307, complete in this genome)
(1) Pyruvate + Thiamin diphosphate => 2-(alpha-Hydroxyethyl)thiamine diphosphate. Pyruvate + Thiamin diphosphate <=> 2-(alpha-Hydroxyethyl)thiamine diphosphate + CO2 (R00014, EC 1.2.4.1, 2.2.1.6). Catalysed by pyruvate dehydrogenase E1 component subunit alpha: Osc7112_5125; pyruvate dehydrogenase E1 component subunit beta: Osc7112_1793; acetolactate synthase I/II/III large subunit: Osc7112_0128, Osc7112_0955; acetolactate synthase I/III small subunit: Osc7112_0990.
(2) 2-(alpha-Hydroxyethyl)thiamine diphosphate + Enzyme N6-(lipoyl)lysine <=> [Dihydrolipoyllysine-residue acetyltransferase] S-acetyldihydrolipoyllysine + Thiamin diphosphate (R03270, EC 1.2.4.1). Catalysed by pyruvate dehydrogenase E1 component subunit alpha: Osc7112_5125; pyruvate dehydrogenase E1 component subunit beta: Osc7112_1793.
(3) [Dihydrolipoyllysine-residue acetyltransferase] S-acetyldihydrolipoyllysine => Acetyl-CoA + Enzyme N6-(dihydrolipoyl)lysine. Acetyl-CoA + Enzyme N6-(dihydrolipoyl)lysine <=> CoA + [Dihydrolipoyllysine-residue acetyltransferase] S-acetyldihydrolipoyllysine (R02569, EC 2.3.1.12). Catalysed by pyruvate dehydrogenase E2 component (dihydrolipoyllysine-residue acetyltransferase): Osc7112_6078.
* Alternative to steps 1-3: Pyruvate <=> Acetyl-CoA. Pyruvate + CoA + NAD+ <=> Acetyl-CoA + CO2 + NADH + H+ (R00209, EC 1.2.1.104). Catalysed by pyruvate dehydrogenase E1 component subunit alpha: Osc7112_5125; pyruvate dehydrogenase E1 component subunit beta: Osc7112_1793; dihydrolipoyl dehydrogenase: Osc7112_6179; pyruvate dehydrogenase E2 component (dihydrolipoyllysine-residue acetyltransferase): Osc7112_6078. Alternatively: 2 Reduced ferredoxin + Acetyl-CoA + CO2 + 2 H+ <=> 2 Oxidized ferredoxin + Pyruvate + CoA (R01196, EC 1.2.7.1). Catalysed by pyruvate-ferredoxin/flavodoxin oxidoreductase: Osc7112_1447. Alternatively: Pyruvate + CoA + Oxidized flavodoxin <=> Acetyl-CoA + CO2 + Reduced flavodoxin (R10866, EC 1.2.8.1). Catalysed by pyruvate-ferredoxin/flavodoxin oxidoreductase: Osc7112_1447.
(4) Enzyme N6-(dihydrolipoyl)lysine <=> Enzyme N6-(lipoyl)lysine. Enzyme N6-(dihydrolipoyl)lysine + NAD+ <=> Enzyme N6-(lipoyl)lysine + NADH + H+ (R07618, EC 1.8.1.4). Catalysed by dihydrolipoyl dehydrogenase: Osc7112_6179.
